One subsystem of Chalmers_halov2 (helloftroy/PhD-Programs), a genome-scale metabolic model of an organism or community that the file does not name: 6 reactions and 10 genes.
The model file names no subsystems; reactions are grouped by the subsystem or pathway that their identifiers have in BiGG, VMH, KEGG or MetaCyc, so a group may be only a fragment of its pathway.

1. Gamma-glutamyl-gamma aminobutyric acid dehydrogenase
   H2O + Gamma-glutamyl-gamma-butyraldehyde + NADP+ ⇌ Gamma-glutamyl-gamma aminobutyric acid + NADPH + 2 H+  (cytosol)
   Genes: TD01GL003376

2. Aminopeptidase (pro-gly)
   H2O + L-Prolinylglycine → Glycine + L-Proline  (cytosol)
   Genes: TD01GL002368 or TD01GL003160 or TD01GL000591

3. Proline dehydrogenase (q8)
   L-Proline + Ubiquinone-8 → Ubiquinol-8 + 1-Pyrroline-5-carboxylate + H+  (cytosol)
   Genes: TD01GL001349

4. Pyrroline-5-carboxylate reductase
   1-Pyrroline-5-carboxylate + NADPH + 2 H+ → NADP+ + L-Proline  (cytosol)
   Genes: TD01GL000386

5. L-proline trans-4-hydroxylase
   2-Oxoglutarate + O2 + L-Proline → trans-4-hydroxy-L-proline + CO2 + Succinate  (cytosol)
   Genes: TD01GL003173

6. acetylpolyamine amidohydrolase
   H2O + N-acetylputrescine → Acetate + Putrescine  (cytosol)
   Genes: TD01GL000681 or TD01GL000682 or TD01GL001329

Genes: TD01GL001349, TD01GL000386, TD01GL003376, TD01GL002368, TD01GL003160, TD01GL000591, TD01GL000681, TD01GL000682, TD01GL001329, TD01GL003173

Subsystem: Arginine and proline metabolism